One subsystem of E_coli_KTE31_388739.3_gf_def (MGXlab/DNNGIOR), a genome-scale metabolic model of an organism or community that the file does not name: 3 reactions.
The model file names no subsystems; reactions are grouped by the subsystem or pathway that their identifiers have in BiGG, VMH, KEGG or MetaCyc, so a group may be only a fragment of its pathway.

1. (S)-3-Hydroxy-3-methylglutaryl-CoA acetoacetate-lyase, EC 4.1.3.4
   HMG-CoA <=> Acetyl-CoA + Acetoacetate  (cytosol)

2. Succinyl-CoA:3-oxo-acid CoA-transferase, EC 2.8.3.5
   Succinyl-CoA + Acetoacetate <=> Succinate + Acetoacetyl-CoA  (cytosol)

3. (R)-3-Hydroxybutanoate:NAD+ oxidoreductase, EC 1.1.1.30
   (R)-3-Hydroxybutanoate + NAD <=> NADH + H+ + Acetoacetate  (cytosol)

Subsystem: Synthesis and degradation of ketone bodies